Pathway: Sulfur relay system - Polaromonas sp. SP1
KEGG pathway pos04122
Organism: Polaromonas sp. SP1 (Prokaryotes > Bacteria > Betaproteobacteria > Polaromonas)
The steps and any description are KEGG's general ones. This genome's genes are matched to them by orthology.
Class: Genetic Information Processing > Folding, sorting and degradation

Interactions and regulation (reference wiring, genes placed by orthology)
  Key: -> activation, -| inhibition, => induced expression, =| repressed expression, --- binding, -+- dissociation, ..> indirect effect, -/- lost interaction, ... state change.
  DT070_02190 [iscS]/DT070_19365 [iscS] -> DT070_00390 [TST]
  DT070_02190 [iscS]/DT070_19365 [iscS] -> DT070_11680 [tusA]
  moaD --- DT070_10765 [moeB]
  moaD -> DT070_19270 [MOCS2B]
  DT070_02190 [iscS]/DT070_19365 [iscS] -> DT070_10765 [moeB]

Genes
  DT070_02190: cysteine desulfurase [K04487; EC 2.8.1.7]
  DT070_19365: IscS subfamily cysteine desulfurase [K04487; EC 2.8.1.7]
  DT070_00390: sulfurtransferase [K01011; EC 2.8.1.1, 2.8.1.2]
  DT070_11680: hypothetical protein [K04085; EC 2.8.1.-]
  DT070_03765: tRNA 2-thiouridine(34) synthase MnmA [K00566; EC 2.8.1.13]
  DT070_19270: molybdenum cofactor biosynthesis protein MoaE [K03635; EC 2.8.1.12]
  moaA (DT070_15675): GTP 3',8-cyclase MoaA [K03639; EC 4.1.99.22]
  moaD (DT070_19280): molybdopterin converting factor subunit 1 [K03636]
  DT070_10765: HesA/MoeB/ThiF family protein [K21029; EC 2.7.7.80]
  moaC (DT070_07745): cyclic pyranopterin monophosphate synthase MoaC [K03637; EC 4.6.1.17]
  DT070_13625: molybdopterin adenylyltransferase [K03831; EC 2.7.7.75]
  thiS (DT070_06615): sulfur carrier protein ThiS [K03154]
